EMBL GEMs Bacillus pseudomycoides DSM 12442: Arginine and proline metabolism
Organism: Bacillus pseudomycoides DSM 12442
33 reactions and 44 genes.
The model file names no subsystems; reactions are grouped by the subsystem or pathway that their identifiers have in BiGG, VMH, KEGG or MetaCyc, so a group may be only a fragment of its pathway.

1. Adenosylmethionine decarboxylase, EC 4.1.1.50
   S-Adenosyl-L-methionine + H+ => S-Adenosylmethioninamine + CO2  (cytosol)
   Genes: WP_000380453.1 or speD [WP_033798890_1]

2. Spermidine synthase, EC 2.5.1.16
   S-Adenosylmethioninamine + Putrescine => 5-Methylthioadenosine + H+ + Spermidine  (cytosol)
   Genes: speE [WP_003202439_1] or BPMYX0001_RS19655 [WP_006096143_1]

3. Methylthioadenosine nucleosidase, EC 3.2.2.9
   5-Methylthioadenosine + H2O => 5-Methylthio-D-ribose + Adenine  (cytosol)
   Genes: mtnN [WP_003200530_1] or mtnN [WP_003202809_1]

4. 5-methylthioribose kinase, EC 2.7.1.100
   5-Methylthio-D-ribose + ATP => ADP + H+ + 5-Methylthio-5-deoxy-D-ribose 1-phosphate  (cytosol)
   Genes: mtnK [WP_006095846_1]

5. 5-methylthioribose-1-phosphate isomerase, EC 5.3.1.23
   5-Methylthio-5-deoxy-D-ribose 1-phosphate <=> 5-Methylthio-5-deoxy-D-ribulose 1-phosphate  (cytosol)
   Genes: WP_006093263.1 or mtnA [WP_033799079_1]

6. 5-Methylthio-5-deoxy-D-ribulose 1-phosphate dehydratase, EC 4.2.1.109
   5-Methylthio-5-deoxy-D-ribulose 1-phosphate => H2O + 2,3-diketo-5-methylthio-1-phosphopentane  (cytosol)
   Genes: BPMYX0001_RS17080 [WP_033799082_1]

7. Carbamoyl-phosphate synthase (glutamine-hydrolysing), EC 6.3.5.5
   2 ATP + L-Glutamine + H2O + Bicarbonate => 2 ADP + Carbamoyl phosphate + L-Glutamate + 2 H+ + Phosphate  (cytosol)
   Genes: BPMYX0001_RS16295 [WP_018780905_1] and carB [WP_033799070_1]

8. Ornithine carbamoyltransferase, EC 2.1.3.3
   Carbamoyl phosphate + Ornithine <=> L-Citrulline + H+ + Phosphate  (cytosol)
   Genes: argF [WP_029427564_1]

9. Argininosuccinate synthase, EC 6.3.4.5
   L-Aspartate + ATP + L-Citrulline => AMP + N(omega)-(L-Arginino)succinate + H+ + Diphosphate  (cytosol)
   Genes: BPMYX0001_RS19665 [WP_018781606_1]

10. Argininosuccinate lyase, EC 4.3.2.1
   N(omega)-(L-Arginino)succinate <=> L-Arginine + Fumarate  (cytosol)
   Genes: WP_006096888.1 or argH [WP_018781607_1] or argH [WP_033799021_1]

11. Arginine decarboxylase, EC 4.1.1.19
   L-Arginine + H+ => Agmatine + CO2  (cytosol)
   Genes: BPMYX0001_RS16675 [WP_016116071_1]

12. Agmatinase, EC 3.5.3.11
   Agmatine + H2O => Putrescine + Urea  (cytosol)
   Genes: speB [WP_003209245_1]

13. Putrescine Transaminase, EC 2.6.1.82
   2-Oxoglutarate + Putrescine => 4-Aminobutanal + L-Glutamate  (cytosol)
   Genes: gabT [WP_006093695_1] or BPMYX0001_RS06210 [WP_006094114_1]

14. Aminobutyraldehyde dehydrogenase, EC 1.2.1.3
   4-Aminobutanal + H2O + NAD+ => 4-Aminobutanoate + 2 H+ + NADH  (cytosol)
   Genes: BPMYX0001_RS14420 [WP_003198988_1] or BPMYX0001_RS03815 [WP_006093663_1] or BPMYX0001_RS05855 [WP_006094075_1]

15. 4-aminobutyrate transaminase, EC 2.6.1.19
   4-Aminobutanoate + 2-Oxoglutarate => L-Glutamate + Succinic semialdehyde  (cytosol)
   Genes: gabT [WP_006093695_1] or WP_006094881.1 or BPMYX0001_RS10080 [WP_018782161_1] or BPMYX0001_RS25595 [WP_018783204_1] or gabT [WP_033798568_1]

16. N-acetylglutamate synthase, EC 2.3.1.1
   Acetyl-CoA + L-Glutamate => N-Acetyl-L-glutamate + CoA + H+  (cytosol)
   Genes: rimI [WP_006093166_1] or BPMYX0001_RS03720 [WP_006093649_1] or argJ [WP_018780806_1]

17. Acetylglutamate kinase, EC 2.7.2.8
   N-Acetyl-L-glutamate + ATP => N-Acetyl-L-glutamyl 5-phosphate + ADP  (cytosol)
   Genes: argB [WP_006095913_1]

18. N-acetyl-g-glutamyl-phosphate reductase, EC 1.2.1.38
   N-Acetyl-L-glutamate 5-semialdehyde + NADP+ + Phosphate <=> N-Acetyl-L-glutamyl 5-phosphate + H+ + NADPH  (cytosol)
   Genes: argC [WP_006095914_1]

19. Acetylornithine transaminase, EC 2.6.1.11
   N2-Acetyl-L-ornithine + 2-Oxoglutarate <=> N-Acetyl-L-glutamate 5-semialdehyde + L-Glutamate  (cytosol)
   Genes: BPMYX0001_RS12800 [WP_006095237_1] or BPMYX0001_RS17545 [WP_033799092_1]

20. Glutamate 5-kinase, EC 2.7.2.11
   ATP + L-Glutamate => ADP + L-Glutamate 5-phosphate  (cytosol)
   Genes: proB [WP_006094865_1]

21. Glutamate-5-semialdehyde dehydrogenase, EC 1.2.1.41
   L-Glutamate 5-phosphate + H+ + NADPH => L-Glutamate 5-semialdehyde + NADP+ + Phosphate  (cytosol)
   Genes: BPMYX0001_RS10655 [WP_018767037_1]

22. L-glutamate 5-semialdehyde dehydratase (spontaneous)
   L-Glutamate 5-semialdehyde => 1-Pyrroline-5-carboxylate + H+ + H2O  (cytosol)
   Genes: none (spontaneous)

23. 1-pyrroline-5-carboxylate dehydrogenase, EC 1.5.1.12
   1-Pyrroline-5-carboxylate + 2 H2O + NAD+ => L-Glutamate + H+ + NADH  (cytosol)
   Genes: pruA [WP_006093220_1]

24. 2-keto-4-methylthiobutyrate transamination, EC 2.6.1.5, 2.6.1.57
   L-Glutamate + 2-keto-4-methylthiobutyrate => 2-Oxoglutarate + L-Methionine  (cytosol)
   Genes: WP_006093145.1

25. Ornithine transaminase, EC 2.6.1.13
   2-Oxoglutarate + Ornithine => L-Glutamate + L-Glutamate 5-semialdehyde  (cytosol)
   Genes: rocD [WP_006093919_1] or BPMYX0001_RS06210 [WP_006094114_1] or BPMYX0001_RS12800 [WP_006095237_1]

26. Pyrroline-5-carboxylate reductase, EC 1.5.1.2
   1-Pyrroline-5-carboxylate + 2 H+ + NADPH => NADP+ + L-Proline  (cytosol)
   Genes: proI [WP_006095917_1] or comER [WP_018782543_1] or proC [WP_033798555_1]

27. Succinate-semialdehyde dehydrogenase (NAD), EC 1.2.1.24
   H2O + NAD+ + Succinic semialdehyde => 2 H+ + NADH + Succinate  (cytosol)
   Genes: BPMYX0001_RS01425 [WP_006093239_1]

28. Succinate-semialdehyde dehydrogenase (NADP), EC 1.2.1.79
   H2O + NADP+ + Succinic semialdehyde => 2 H+ + NADPH + Succinate  (cytosol)
   Genes: BPMYX0001_RS01425 [WP_006093239_1]

29. L Arginine pyruvate transaminase, EC 2.6.1.84
   L-Arginine + Pyruvate <=> L-Alanine + 2-Oxoarginine  (cytosol)
   Genes: pdxR [WP_006095197_1]

30. Oxoarginine decarboxylase, EC 4.1.1.75
   H+ + 2-Oxoarginine => CO2 + 4-Guanidinobutanal  (cytosol)

31. 4 Guanidinobutanoate, EC 1.2.1.54
   H2O + NAD+ + 4-Guanidinobutanal => 2 H+ + NADH + 4 Guanidinobutanoate  (cytosol)
   Genes: BPMYX0001_RS09235 [WP_006094632_1]

32. 4-Guanidinobutanoate amidinohydrolase, EC 3.5.3.7
   H2O + 4 Guanidinobutanoate => 4-Aminobutanoate + Urea  (cytosol)
   Genes: speB [WP_006094454_1]

33. Ornithine cyclodeaminase, EC 4.3.1.12
   Ornithine => Ammonium + L-Proline  (cytosol)
   Genes: BPMYX0001_RS12635 [WP_006095204_1]

Genes: gabT, WP_006094881.1, BPMYX0001_RS10080, BPMYX0001_RS25595, BPMYX0001_RS14420, BPMYX0001_RS03815, BPMYX0001_RS05855, argB, rimI, BPMYX0001_RS03720, argJ, BPMYX0001_RS12800, BPMYX0001_RS17545, WP_000380453.1, speD, speB, argC, BPMYX0001_RS16675, WP_006096888.1, argH, BPMYX0001_RS19665, pdxR, BPMYX0001_RS16295, carB, BPMYX0001_RS10655, BPMYX0001_RS09235, proB, BPMYX0001_RS17080, mtnN, WP_006093263.1, mtnA, mtnK, argF, BPMYX0001_RS12635, rocD, BPMYX0001_RS06210, pruA, proI, comER, proC, speE, BPMYX0001_RS19655, BPMYX0001_RS01425, WP_006093145.1